# Nucleotide metabolism - Pusillimonas sp. T7-7
KEGG pathway put01232
Organism: Pusillimonas sp. T7-7 (Prokaryotes > Bacteria > Betaproteobacteria > Pusillimonas)
Genes are placed on KEGG's reference pathway by orthology. The organism may not use every step.
Only part of this genome's gene assignments is listed here.
Class: Pathway map

[Pyrimidine deoxyribonucleotide biosynthesis, UDP => dTTP (module M00938, complete in this genome)]
1. UDP <=> dUDP. dUDP + Thioredoxin disulfide + H2O <=> Thioredoxin + UDP (R02018, EC 1.17.4.1). Catalysed by ribonucleoside-diphosphate reductase beta chain: PT7_3521.
2. dUDP <=> dUTP. ATP + dUDP <=> ADP + dUTP (R02331, EC 2.7.4.6). Catalysed by nucleoside-diphosphate kinase: PT7_1404.
3. dUTP => dUMP. dUTP + H2O <=> dUMP + Diphosphate (R02100, EC 3.6.1.23). Catalysed by dUTP diphosphatase: PT7_0712.
4. dUMP => dTMP. dUMP + 5,10-Methylenetetrahydrofolate <=> Dihydrofolate + dTMP (R02101, EC 2.1.1.45). Catalysed by thymidylate synthase: PT7_2149.
5. dTMP => dTDP. ATP + dTMP <=> ADP + dTDP (R02094, EC 2.7.4.9). Catalysed by dTMP kinase: PT7_1058.
6. dTDP <=> dTTP. ATP + dTDP <=> ADP + dTTP (R02093, EC 2.7.4.6). Catalysed by nucleoside-diphosphate kinase: PT7_1404.

[Guanine ribonucleotide biosynthesis, IMP => GDP,GTP (module M00050, complete in this genome)]
1. IMP => Xanthosine 5'-phosphate. IMP + NAD+ + H2O <=> Xanthosine 5'-phosphate + NADH + H+ (R01130, EC 1.1.1.205). Catalysed by IMP dehydrogenase: PT7_0844.
2. Xanthosine 5'-phosphate => GMP. ATP + Xanthosine 5'-phosphate + Ammonia <=> AMP + Diphosphate + GMP (R01230, EC 6.3.5.2). Catalysed by GMP synthase (glutamine-hydrolysing): PT7_0847. Alternatively: ATP + Xanthosine 5'-phosphate + L-Glutamine + H2O <=> AMP + Diphosphate + GMP + L-Glutamate (R01231, EC 6.3.5.2). Catalysed by GMP synthase (glutamine-hydrolysing): PT7_0847.
3. GMP <=> GDP. ATP + GMP <=> ADP + GDP (R00332, EC 2.7.4.8). Catalysed by guanylate kinase: PT7_0993.
4. GDP <=> GTP. ATP + GDP <=> ADP + GTP (R00330, EC 2.7.4.6). Catalysed by nucleoside-diphosphate kinase: PT7_1404.

[Pyrimidine ribonucleotide biosynthesis, UMP => UDP/UTP,CDP/CTP (module M00052, complete in this genome)]
1. UMP <=> UDP. ATP + UMP <=> ADP + UDP (R00158, EC 2.7.4.22). Catalysed by uridylate kinase: PT7_1028.
2. UDP <=> UTP. ATP + UDP <=> ADP + UTP (R00156, EC 2.7.4.6). Catalysed by nucleoside-diphosphate kinase: PT7_1404.
3. UTP => CTP. ATP + UTP + Ammonia <=> ADP + Orthophosphate + CTP (R00571, EC 6.3.4.2). Catalysed by CTP synthase: PT7_1658. Alternatively: ATP + UTP + L-Glutamine + H2O <=> ADP + Orthophosphate + CTP + L-Glutamate (R00573, EC 6.3.4.2). Catalysed by CTP synthase: PT7_1658.
4. CTP <=> CDP. ATP + CDP <=> ADP + CTP (R00570, EC 2.7.4.6). Catalysed by nucleoside-diphosphate kinase: PT7_1404.

[Adenine ribonucleotide degradation, AMP => Urate (module M00958, complete in this genome)]
1. AMP => IMP. Reaction R00181.
2. IMP => Inosine. IMP + H2O <=> Inosine + Orthophosphate (R01126, EC 3.1.3.5). Catalysed by 5'/3'-nucleotidase: PT7_0969.
3. From the substrate of step 1: AMP => Adenosine. AMP + H2O <=> Adenosine + Orthophosphate (R00183, EC 3.1.3.5). Catalysed by 5'/3'-nucleotidase: PT7_0969.
4. Adenosine => Inosine. Adenosine + H2O <=> Inosine + Ammonia (R01560, EC 3.5.4.4). Catalysed by purine-nucleoside/S-methyl-5'-thioadenosine phosphorylase / adenosine deaminase: PT7_0439.
5. Inosine <=> Hypoxanthine. Inosine + Orthophosphate <=> Hypoxanthine + alpha-D-Ribose 1-phosphate (R01863, EC 2.4.2.1). Catalysed by purine-nucleoside/S-methyl-5'-thioadenosine phosphorylase / adenosine deaminase: PT7_0439.
6. Hypoxanthine => Xanthine. Hypoxanthine + NAD+ + H2O <=> Xanthine + NADH + H+ (R01768, EC 1.17.1.4). Catalysed by xanthine dehydrogenase small subunit: PT7_2999; xanthine dehydrogenase large subunit: PT7_3000.
7. Xanthine => Urate. Xanthine + NAD+ + H2O <=> Urate + NADH + H+ (R02103, EC 1.17.1.4). Catalysed by xanthine dehydrogenase small subunit: PT7_2999; xanthine dehydrogenase large subunit: PT7_3000.

[Adenine ribonucleotide biosynthesis, IMP => ADP,ATP (module M00049, complete in this genome)]
1. IMP => N6-(1,2-Dicarboxyethyl)-AMP. GTP + IMP + L-Aspartate <=> GDP + Orthophosphate + N6-(1,2-Dicarboxyethyl)-AMP (R01135, EC 6.3.4.4). Catalysed by adenylosuccinate synthase: PT7_1390.
2. N6-(1,2-Dicarboxyethyl)-AMP => AMP. N6-(1,2-Dicarboxyethyl)-AMP <=> Fumarate + AMP (R01083, EC 4.3.2.2). Catalysed by adenylosuccinate lyase: PT7_1527.
3. AMP <=> ADP. ATP + AMP <=> 2 ADP (R00127, EC 2.7.4.3). Catalysed by adenylate kinase: PT7_0689.
4. ADP <=> ATP. ATP + NDP <=> ADP + Nucleoside triphosphate (R00331, EC 2.7.4.6). Catalysed by nucleoside-diphosphate kinase: PT7_1404.

[Guanine ribonucleotide degradation, GMP => Urate (module M00959, complete in this genome)]
1. GMP => Guanosine. GMP + H2O <=> Guanosine + Orthophosphate (R01227, EC 3.1.3.5). Catalysed by 5'/3'-nucleotidase: PT7_0969.
2. Guanosine <=> Guanine. Guanosine + Orthophosphate <=> Guanine + alpha-D-Ribose 1-phosphate (R02147, EC 2.4.2.1). Catalysed by purine-nucleoside/S-methyl-5'-thioadenosine phosphorylase / adenosine deaminase: PT7_0439.
3. Guanine => Xanthine. Guanine + H2O <=> Xanthine + Ammonia (R01676, EC 3.5.4.3). Catalysed by guanine deaminase: PT7_3002.
4. Xanthine => Urate. Reaction R02103 (PT7_2999, PT7_3000), as in step 7 of module M00958.

[Deoxyribonucleotide biosynthesis, ADP/GDP/CDP/UDP => dATP/dGTP/dCTP/dUTP (module M00053, partly present)]
1. ADP => dADP. dADP + Thioredoxin disulfide + H2O <=> Thioredoxin + ADP (R02017, EC 1.17.4.1). Catalysed by ribonucleoside-diphosphate reductase beta chain: PT7_3521.
2. dADP <=> dATP. ATP + dADP <=> ADP + dATP (R01137, EC 2.7.4.6). Catalysed by nucleoside-diphosphate kinase: PT7_1404.
3. New starting compound: GDP => dGDP. dGDP + Thioredoxin disulfide + H2O <=> GDP + Thioredoxin (R02019, EC 1.17.4.1). Catalysed by ribonucleoside-diphosphate reductase beta chain: PT7_3521.
4. dGDP <=> dGTP. ATP + dGDP <=> ADP + dGTP (R01857, EC 2.7.4.6). Catalysed by nucleoside-diphosphate kinase: PT7_1404.
5. New starting compound: CDP => dCDP. dCDP + Thioredoxin disulfide + H2O <=> Thioredoxin + CDP (R02024, EC 1.17.4.1). Catalysed by ribonucleoside-diphosphate reductase beta chain: PT7_3521.
6. dCDP <=> dCTP. ATP + dCDP <=> ADP + dCTP (R02326, EC 2.7.4.6). Catalysed by nucleoside-diphosphate kinase: PT7_1404.
7. New starting compound: UDP <=> dUDP. Reaction R02018 (PT7_3521), as in step 1 of module M00938.
8. dUDP <=> dUTP. Reaction R02331 (PT7_1404), as in step 2 of module M00938.

[Further reactions]
AMP => Adenine. AMP + H2O <=> Adenine + D-Ribose 5-phosphate (R00182, EC 3.2.2.4). Catalysed by AMP nucleosidase: PT7_3009.
Adenine <=> AMP. AMP + Diphosphate <=> Adenine + 5-Phospho-alpha-D-ribose 1-diphosphate (R00190, EC 2.4.2.7). Catalysed by adenine phosphoribosyltransferase: PT7_3347.
Adenine => Hypoxanthine. Adenine + H2O <=> Hypoxanthine + Ammonia (R01244, EC 3.5.4.2). Catalysed by adenine deaminase: PT7_0382.
dGTP => Deoxyguanosine. dGTP + H2O <=> Deoxyguanosine + Triphosphate (R01856, EC 3.1.5.1). Catalysed by dGTPase: PT7_2849.
dGMP => Deoxyguanosine. dGMP + H2O <=> Deoxyguanosine + Orthophosphate (R01968, EC 3.1.3.5). Catalysed by 5'/3'-nucleotidase: PT7_0969.
dGMP <=> dGDP. ATP + dGMP <=> ADP + dGDP (R02090, EC 2.7.4.8). Catalysed by guanylate kinase: PT7_0993.
Cytosine => Uracil. Cytosine + H2O <=> Uracil + Ammonia (R00974, EC 3.5.4.1). Catalysed by cytosine/creatinine deaminase: PT7_1960.
Uracil => UMP. UMP + Diphosphate <=> Uracil + 5-Phospho-alpha-D-ribose 1-diphosphate (R00966, EC 2.4.2.9). Catalysed by uracil phosphoribosyltransferase: PT7_2063.
UMP => Uridine. UMP + H2O <=> Uridine + Orthophosphate (R00963, EC 3.1.3.5). Catalysed by 5'/3'-nucleotidase: PT7_0969.
CMP => Cytidine. CMP + H2O <=> Cytidine + Orthophosphate (R00511, EC 3.1.3.5). Catalysed by 5'/3'-nucleotidase: PT7_0969.
CMP <=> CDP. ATP + CMP <=> ADP + CDP (R00512, EC 2.7.4.25). Catalysed by CMP/dCMP kinase: PT7_1486.
dUMP => dUDP. ATP + dUMP <=> ADP + dUDP (R02098, EC 2.7.4.9). Catalysed by dTMP kinase: PT7_1058.
dUMP => Deoxyuridine. dUMP + H2O <=> Deoxyuridine + Orthophosphate (R02102, EC 3.1.3.5). Catalysed by 5'/3'-nucleotidase: PT7_0969.
dCMP => Deoxycytidine. dCMP + H2O <=> Deoxycytidine + Orthophosphate (R01664, EC 3.1.3.5). Catalysed by 5'/3'-nucleotidase: PT7_0969.
dCMP <=> dCDP. ATP + dCMP <=> ADP + dCDP (R01665, EC 2.7.4.25). Catalysed by CMP/dCMP kinase: PT7_1486.
dCTP => dUTP. dCTP + H2O <=> dUTP + Ammonia (R02325, EC 3.5.4.13). Catalysed by dCTP deaminase: PT7_2158.
dTMP => Thymidine. dTMP + H2O <=> Thymidine + Orthophosphate (R01569, EC 3.1.3.5). Catalysed by 5'/3'-nucleotidase: PT7_0969.
dTTP => dTMP. dTTP + H2O <=> dTMP + Diphosphate (R11323, EC 3.6.1.-). Catalysed by nucleoside triphosphate pyrophosphatase: PT7_1562.
Adenosine <=> AMP. ATP + Adenosine <=> ADP + AMP (R00185, EC 2.7.1.20). Catalysed by adenosine kinase: PT7_3516.
Adenosine <=> Adenine. Adenosine + Orthophosphate <=> Adenine + alpha-D-Ribose 1-phosphate (R01561, EC 2.4.2.1). Catalysed by purine-nucleoside/S-methyl-5'-thioadenosine phosphorylase / adenosine deaminase: PT7_0439.
Xanthosine 5'-phosphate => Xanthosine. Xanthosine 5'-phosphate + H2O <=> Xanthosine + Orthophosphate (R02719, EC 3.1.3.5). Catalysed by 5'/3'-nucleotidase: PT7_0969.
ATP => dATP. ATP + Formate <=> dATP + CO2 + H2O (R11634, EC 1.1.98.6). Catalysed by ribonucleoside-triphosphate reductase (formate): PT7_0638.
GTP => dGTP. GTP + Formate <=> dGTP + CO2 + H2O (R11633, EC 1.1.98.6). Catalysed by ribonucleoside-triphosphate reductase (formate): PT7_0638.
UTP => UMP. UTP + H2O <=> UMP + Diphosphate (R00662, EC 3.6.1.-). Catalysed by nucleoside triphosphate pyrophosphatase: PT7_1562.
UTP => dUTP. UTP + Formate <=> dUTP + CO2 + H2O (R11635, EC 1.1.98.6). Catalysed by ribonucleoside-triphosphate reductase (formate): PT7_0638.
CTP => CMP. CTP + H2O <=> CMP + Diphosphate (R00515, EC 3.6.1.-). Catalysed by nucleoside triphosphate pyrophosphatase: PT7_1562.
CTP => dCTP. CTP + Formate <=> dCTP + CO2 + H2O (R11636, EC 1.1.98.6). Catalysed by ribonucleoside-triphosphate reductase (formate): PT7_0638.
XTP => Xanthosine 5'-phosphate. XTP + H2O <=> Xanthosine 5'-phosphate + Diphosphate (R02720, EC 3.6.1.66). Catalysed by XTP/dITP diphosphohydrolase: PT7_1196.
dIDP <=> dITP. ATP + dIDP <=> ADP + dITP (R03530, EC 2.7.4.6). Catalysed by nucleoside-diphosphate kinase: PT7_1404.
dITP => 2'-Deoxyinosine 5'-phosphate. dITP + H2O <=> 2'-Deoxyinosine 5'-phosphate + Diphosphate (R03531, EC 3.6.1.66). Catalysed by XTP/dITP diphosphohydrolase: PT7_1196.
2'-Deoxyinosine 5'-phosphate => Deoxyinosine. 2'-Deoxyinosine 5'-phosphate + H2O <=> Deoxyinosine + Orthophosphate (R12958, EC 3.1.3.5). Catalysed by 5'/3'-nucleotidase: PT7_0969.
IDP <=> ITP. ATP + IDP <=> ADP + ITP (R00722, EC 2.7.4.6). Catalysed by nucleoside-diphosphate kinase: PT7_1404.
dAMP <=> dADP. ATP + dAMP <=> ADP + dADP (R01547, EC 2.7.4.3). Catalysed by adenylate kinase: PT7_0689.
dAMP => Deoxyadenosine. dAMP + H2O <=> Deoxyadenosine + Orthophosphate (R02088, EC 3.1.3.5). Catalysed by 5'/3'-nucleotidase: PT7_0969.

[Modules complete in this genome]
Adenine ribonucleotide biosynthesis, IMP => ADP,ATP (M00049)
Guanine ribonucleotide biosynthesis, IMP => GDP,GTP (M00050)
Pyrimidine ribonucleotide biosynthesis, UMP => UDP/UTP,CDP/CTP (M00052)
Pyrimidine deoxyribonucleotide biosynthesis, UDP => dTTP (M00938)
Guanine ribonucleotide degradation, GMP => Urate (M00959)
Adenine ribonucleotide degradation, AMP => Urate (M00958)
